KBase model GCF_000008925.1: Valine, leucine and isoleucine degradation
Organism: Ligilactobacillus salivarius UCC118
10 reactions and 2 genes.
The model file names no subsystems; reactions are grouped by the subsystem or pathway that their identifiers have in BiGG, VMH, KEGG or MetaCyc, so a group may be only a fragment of its pathway.

reaction | equation | compartment | EC | gene rule | PMID
(2S,3S)-3-hydroxy-2-methylbutanoyl-CoA:NAD+ oxidoreductase | NAD + 2-methyl-3-hydroxy-butyryl-CoA <=> NADH + H+ + 2-Methylacetoacetyl-CoA | cytosol | 1.1.1.178, 1.1.1.35 | LSL_0136 | -
L-Isoleucine:2-oxoglutarate aminotransferase | 2-Oxoglutarate + L-Isoleucine <=> L-Glutamate + 3MOP | cytosol | 2.6.1.42 | LSL_0063 | -
L-Valine:2-oxoglutarate aminotransferase | 2-Oxoglutarate + L-Valine <=> L-Glutamate + 3-Methyl-2-oxobutanoate | cytosol | 2.6.1.42, 2.6.1.6 | LSL_0063 | -
L-Leucine:2-oxoglutarate aminotransferase | 2-Oxoglutarate + L-Leucine <=> L-Glutamate + 4MOP | cytosol | 2.6.1.42, 2.6.1.6, 2.6.1.67 | LSL_0063 | -
(S)-3-Hydroxy-3-methylglutaryl-CoA hydro-lyase (trans-3-methylglutaconyl-CoA-forming) | HMG-CoA => H2O + 3-Methylglutaconyl-CoA | cytosol | 4.2.1.18 | - | -
3-Methylcrotonoyl-CoA:carbon-dioxide ligase (ADP-forming) | ADP + Phosphate + H+ + 3-Methylglutaconyl-CoA => ATP + H2CO3 + Dimethylacryloyl-CoA | cytosol | 6.4.1.4 | - | -
3-Methylbutanoyl-CoA:(acceptor) 2,3-oxidoreductase | FADH2 + Dimethylacryloyl-CoA => FAD + H+ + Isovaleryl-CoA | cytosol | 1.3.8.4, 1.3.99.10, 1.3.99.3 | - | -
(2S,3S)-3-Hydroxy-2-methylbutanoyl-CoA hydro-liase | 2-methyl-3-hydroxy-butyryl-CoA => H2O + Tiglyl-CoA | cytosol | 4.2.1.17 | - | -
Branched-chain acyl-CoA dehydrogenase | FADH2 + Tiglyl-CoA => FAD + H+ + 2-Methylbutyryl-CoA | cytosol | 1.3.99.12 | - | -
acetyl-CoA:propanoyl-CoA 2-C-acetyltransferase | Acetyl-CoA + Propionyl-CoA => CoA + 2-Methylacetoacetyl-CoA | cytosol | 2.3.1.16, 2.3.1.9 | - | -

Genes: LSL_0136, LSL_0063